GLYCOSYLPHOSPHATIDYLINOSITOL-ANCHOR BIOSYNTHESIS in an organism or community that the file does not name
Subsystem of AUG15_reduced_model_CF_ZeLa_P8_Bio144 (LewisLabUCSD/iCHO3K), a genome-scale metabolic model of an organism or community that the file does not name. It holds 5 reactions and 5 genes.

1. GlcN-acylPI mannosyltransferase, endoplasmic reticulum
   dolichyl phosphate d-mannose + glucosaminyl-acylphosphatidylinositol -> H+ + dolichyl phosphate(2-) + mannosyl-glucosaminyl-acylphosphatidylinositiol (h2)  (endoplasmic reticulum)
   Genes: Pigm and Pigx

2. H2 mannosyltransferase, endoplasmic reticulum
   dolichyl phosphate d-mannose + mannosyl-glucosaminyl-acylphosphatidylinositiol (h2) -> H+ + dolichyl phosphate(2-) + dimannosyl-glucosaminyl-acylphosphatidylinositol (h3)  (endoplasmic reticulum)
   Genes: Pigv

3. H3 mannosyltransferase, endoplasmic reticulum
   dolichyl phosphate d-mannose + dimannosyl-glucosaminyl-acylphosphatidylinositol (h3) -> H+ + dolichyl phosphate(2-) + trimannosyl-glucosaminyl-acylphosphatidylinositol (h4)  (endoplasmic reticulum)
   Genes: Pigb

4. H5 mannosyltransferase, endoplasmic reticulum
   dolichyl phosphate d-mannose + phosphoethanolaminyl-mannosyl-glucosylaminyl-acylphosphatidylinositol (h5) -> H+ + dolichyl phosphate(2-) + (mannosyl),(phosphoethanolaminyl)-mannosyl-glucosylaminyl-acylphosphatidylinositol (b)  (endoplasmic reticulum)
   Genes: Pigv

5. B mannosyltransferase, endoplasmic reticulum
   dolichyl phosphate d-mannose + (mannosyl),(phosphoethanolaminyl)-mannosyl-glucosylaminyl-acylphosphatidylinositol (b) -> H+ + dolichyl phosphate(2-) + (dimannosyl),(phosphoethanolaminyl)-mannosyl-glucosylaminyl-acylphosphatidylinositol (h6)  (endoplasmic reticulum)
   Genes: Pigb or Alg3

Genes: Pigb, Alg3, Pigm, Pigx, Pigv